Nitrogen metabolism in Paenibacillus polymyxa M1
Subsystem of Path2Models BMID000000142660, a genome-scale metabolic model of Paenibacillus polymyxa M1. It holds 19 reactions and 17 genes.
The model assigns no subsystems; reactions are grouped by the KEGG pathway of their KEGG reaction, so a group may be only a fragment of its pathway. Arrows are two-way because the pipeline did not curate directions.

reaction | equation | compartment | EC | gene rule | PMID
MNXR32767_i: L-Glutamate:ammonia ligase (ADP-forming) | H(+) + L-glutamine zwitterion + ADP + phosphate ⇌ NH4(+) + ATP + L-glutamate | intracellular | 6.3.1.2 | PPM_1391 or PPM_2801 or PPM_2509 | -
MNXR31609_i: L-Glutamate:NADP+ oxidoreductase (transaminating) | H(+) + 2-oxoglutarate + L-glutamine zwitterion + NADPH ⇌ NADP(+) + 2 L-glutamate | intracellular | 1.4.1.13 | PPM_2592 or PPM_0214 or PPM_1134 | -
MNXR31608_i: L-glutamate:NAD+ oxidoreductase (transaminating) | H(+) + NADH(2-) + 2-oxoglutarate + L-glutamine zwitterion ⇌ NAD(+) + 2 L-glutamate | intracellular | 1.4.1.14 | PPM_2592 or PPM_0214 or PPM_1134 | -
MNXR35431_i: L-glutamate:ferredoxin oxidoreductase (transaminating) | 2 H(+) + 2 reduced ferredoxin + 2-oxoglutarate + L-glutamine zwitterion ⇌ 2 oxidized ferredoxin + 2 L-glutamate | intracellular | 1.4.7.1 | PPM_1088 | -
MNXR7602_i: nitrite:ferredoxin oxidoreductase | nitrite + 2 oxidized ferredoxin + H2O ⇌ 2 reduced ferredoxin + nitrate | intracellular | 1.7.7.2 | PPM_3190 | -
MNXR56267_i: reduced ferredoxin:dinitrogen oxidoreductase (ATP-hydrolysing) | 8 H(+) + 8 reduced ferredoxin + 16 H2O + 16 ATP + dinitrogen ⇌ 2 NH4(+) + 8 oxidized ferredoxin + 16 ADP + 16 phosphate + H2 | intracellular | 1.18.6.1 | PPM_2836 | -
MNXR56716_i: Ammonia:ferredoxin oxidoreductase | 7 H(+) + nitrite + 6 reduced ferredoxin ⇌ NH4(+) + 6 oxidized ferredoxin + 2 H2O | intracellular | 1.7.7.1 | PPM_0633 or PPM_0634 or PPM_3186 or PPM_3187 | -
MNXR7368_i: ammonia:NAD+ oxidoreductase | 2 H(+) + NADH(2-) + hydroxylamine ⇌ NH4(+) + H2O + NAD(+) | intracellular | 1.7.1.10, 1.7.99.1 | PPM_1024 | -
MNXR55793_i: NIRBD-RXN.c | 5 H(+) + 3 NADH(2-) + nitrite ⇌ NH4(+) + 2 H2O + 3 NAD(+) | intracellular | 1.6.6.-, 1.7.1.4 | PPM_0633 or PPM_0634 or PPM_3186 or PPM_3187 | -
MNXR32818_i: L-glutamate:NAD+ oxidoreductase (deaminating) | H2O + NAD(+) + L-glutamate ⇌ H(+) + NADH(2-) + NH4(+) + 2-oxoglutarate | intracellular | 1.4.1.2, 1.4.1.3, 1.4.1.4 | PPM_2592 | -
MNXR33333_i: L-Glutamate:NADP+ oxidoreductase (deaminating) | H2O + NADP(+) + L-glutamate ⇌ H(+) + NH4(+) + 2-oxoglutarate + NADPH | intracellular | 1.4.1.13, 1.4.1.2, 1.4.1.3, 1.4.1.4 | PPM_2592 | -
MNXR55794_i: Nitrite reductase (NAD(P)H) | 5 H(+) + nitrite + 3 NADPH ⇌ NH4(+) + 2 H2O + 3 NADP(+) | intracellular | 1.7.1.4 | PPM_0633 or PPM_0634 or PPM_3186 or PPM_3187 | -
MNXR6576_i: nitrite:NADP+ oxidoreductase | H(+) + nitrate + NADPH ⇌ nitrite + H2O + NADP(+) | intracellular | 1.7.1.1, 1.7.1.2, 1.7.1.3 | PPM_3190 | -
MNXR56726_i: nitrite:acceptor oxidoreductase | nitrite + H2O + an oxidized electron acceptor ⇌ nitrate + AH2 | intracellular | 1.7.99.4 | PPM_3190 | -
MNXR10236_i: nitrite:NAD+ oxidoreductase | H(+) + NADH(2-) + nitrate ⇌ nitrite + H2O + NAD(+) | intracellular | 1.17.3.2, 1.7.1.1, 1.7.1.2 | PPM_3190 | -
MNXR59104_i: ethylnitronate:oxygen 2-oxidoreductase (nitrite-forming) | H(+) + nitrite + H2O + flavin mononucleotide + acetaldehyde ⇌ FMNH2 + nitroethane + dioxygen | intracellular | 1.13.12.16 | PPM_2348 | -
MNXR16264_i: ammonia:ferricytochrome-c oxidoreductase | 6 H(+) + nitrite + 6 ferrocytochrome c ⇌ NH4(+) + 2 H2O + 6 ferricytochrome c | intracellular | 1.7.2.2 | PPM_0633 or PPM_0634 or PPM_3186 or PPM_3187 | -
MNXR59798_i: Reduced flavodoxin:dinitrogen oxidoreductase (ATP-hydrolysing) | H2O + ATP + 6 a reduced flavodoxin + dinitrogen ⇌ 2 NH4(+) + 6 an oxidized flavodoxin + ADP + phosphate | intracellular | 1.19.6.1 | PPM_2836 | -
MNXR2856_i: carbonate hydro-lyase (carbon-dioxide-forming) | H(+) + bicarbonate ⇌ CO(2) + H2O | intracellular | 1.6.5.4, 4.2.1.1 | PPM_0307 or PPM_2823 | -